134 (SBRG/bigg_models): Cysteine Metabolism
Organism: an organism or community that the file does not name
14 reactions and 25 genes.

1. Alanyl aminopeptidase (cys-gly) (AMPTASECG), EC 3.4.11.1, 3.4.11.2, 3.4.11.23
   H2O + Cys-Gly -> L-Cysteine + Glycine  (cytosol)
   Genes: EcHS_A0264 or EcHS_A1041 or EcHS_A4516 or EcHS_A2674

2. Cysteine Desulfhydrase (CYSDS), EC 4.4.1.1, 4.4.1.28, 4.4.1.8
   H2O + L-Cysteine -> Hydrogen sulfide + Pyruvate + Ammonium  (cytosol)
   Genes: EcHS_A3922 or EcHS_A3186

3. Cysteine synthase (CYSS), EC 2.5.1.47, 2.5.1.65
   O-Acetyl-L-serine + Hydrogen sulfide -> L-Cysteine + H+ + Acetate  (cytosol)
   Genes: EcHS_A2549 or EcHS_A2557

4. D-cysteine desulfhydrase (CYSDDS), EC 4.4.1.15
   H2O + D-Cysteine -> Hydrogen sulfide + Pyruvate + Ammonium  (cytosol)
   Genes: EcHS_A2018

5. L-cysteine sulfinic acid desulfurase (CYSSADS), EC 4.1.1.12, 4.4.1.1
   3-Sulfino-L-alanine + 2 H+ -> L-Alanine + sulfur dioxide  (cytosol)
   Genes: EcHS_A2954

6. 3-mercaptopyruvate sulfurtransferase (MCPST), EC 2.8.1.2
   Hydrogen cyanide + Mercaptopyruvate -> Pyruvate + Thiocyanate + H+  (cytosol)
   Genes: EcHS_A2672

7. Sulfate adenyltransferase (SADT2), EC 2.7.7.4
   ATP + GTP + H2O + Sulfate -> GDP + Phosphate + Diphosphate + Adenosine 5'-phosphosulfate  (cytosol)
   Genes: EcHS_A2889 and EcHS_A2890

8. Adenylyl-sulfate kinase (ADSK), EC 2.7.1.25
   ATP + Adenosine 5'-phosphosulfate -> ADP + H+ + 3'-Phosphoadenylyl sulfate  (cytosol)
   Genes: EcHS_A2888

9. Phosphoadenylyl-sulfate reductase (thioredoxin) (PAPSR), EC 1.8.4.8
   3'-Phosphoadenylyl sulfate + Reduced thioredoxin -> Adenosine 3',5'-bisphosphate + 2 H+ + Sulfite + Oxidized thioredoxin  (cytosol)
   Genes: (EcHS_A2902 and EcHS_A2739) or (EcHS_A2902 and EcHS_A3997)

10. 3',5'-bisphosphate nucleotidase (BPNT), EC 3.1.3.7, 3.1.3.97
   Adenosine 3',5'-bisphosphate + H2O -> Phosphate + AMP  (cytosol)
   Genes: EcHS_A4468

11. SULRi
   3 NADPH + Sulfite + 5 H+ -> Hydrogen sulfide + 3 NADP+ + 3 H2O  (cytosol)
   Genes: EcHS_A2903 and EcHS_A2904

12. Phosphoadenylyl-sulfate reductase (glutaredoxin) (PAPSR2), EC 1.8.4.8
   3'-Phosphoadenylyl sulfate + glutaredoxin (reduced) -> glutaredoxin (oxidized) + Adenosine 3',5'-bisphosphate + Sulfite + 2 H+  (cytosol)
   Genes: (EcHS_A2902 and EcHS_A0952) or (EcHS_A2902 and EcHS_A1187) or (EcHS_A2902 and EcHS_A1732) or (EcHS_A2902 and EcHS_A3822)

13. Serine O-acetyltransferase (SERAT), EC 2.3.1.30
   L-Serine + Acetyl-CoA <-> CoA + O-Acetyl-L-serine  (cytosol)
   Genes: EcHS_A3819

14. S-sulfo-L-cysteine sulfite lyase (SCYSSL)
   S-Sulfo-L-cysteine + 2 Reduced glutathione -> Oxidized glutathione + L-Cysteine + H+ + Sulfite  (cytosol)

Genes: EcHS_A2888, EcHS_A0264, EcHS_A1041, EcHS_A4516, EcHS_A2674, EcHS_A4468, EcHS_A2018, EcHS_A3922, EcHS_A3186, EcHS_A2549, EcHS_A2557, EcHS_A2954, EcHS_A2672, EcHS_A2902, EcHS_A2739, EcHS_A3997, EcHS_A0952, EcHS_A1187, EcHS_A1732, EcHS_A3822, EcHS_A2889, EcHS_A2890, EcHS_A3819, EcHS_A2903, EcHS_A2904